One subsystem of AGORA 1.03 Enterococcus gallinarum EG2, a genome-scale metabolic model of Enterococcus gallinarum EG2: 15 reactions and 21 genes.

1. aspartate kinase, irreversible
   L-aspartate(1-) + ATP → 4-Phospho-L-aspartate + ADP  (cytosol)
   Genes: 565653.4.peg.1493

2. aspartate-semialdehyde dehydrogenase, EC 1.2.1.11
   L-Aspartate 4-semialdehyde + NADP+ + phosphate ⇌ 4-Phospho-L-aspartate + H+ + NADPH  (cytosol)
   Genes: 565653.4.peg.2507

3. choline dehydrogenase, EC 1.1.1, 1.1.1.1
   Choline + NAD+ → betaine aldehyde + H+ + NADH  (cytosol)
   Genes: g.2381.peg.1511 or g.2381.peg.527

4. glycine cleavage complex, EC 2.1.2.10
   S-Aminomethyldihydrolipoylprotein + 5,6,7,8-Tetrahydrofolate → Dihydrolipolprotein + 5,10-Methylenetetrahydrofolate + Ammonium  (cytosol)
   Genes: ((g.2381.peg.1537)) or ((g.2381.peg.487))

5. glycine-cleavage complex, EC 1.8.1.4
   Dihydrolipolprotein + NAD+ → H+ + Lipoylprotein + NADH  (cytosol)
   Genes: ((g.2381.peg.1537)) or ((g.2381.peg.1537))

6. Glycine Hydroxymethyltransferase, Reversible, EC 2.1.2.1
   L-serine + 5,6,7,8-Tetrahydrofolate ⇌ Glycine + H2O + 5,10-Methylenetetrahydrofolate  (cytosol)
   Genes: 565653.4.peg.2348

7. homoserine dehydrogenase (NADH)
   L-homoserine + NAD+ ⇌ L-Aspartate 4-semialdehyde + H+ + NADH  (cytosol)
   Genes: 565653.4.peg.953

8. homoserine dehydrogenase (NADPH), EC 1.1.1.3
   L-homoserine + NADP+ ⇌ L-Aspartate 4-semialdehyde + H+ + NADPH  (cytosol)
   Genes: 565653.4.peg.953

9. homoserine kinase, EC 2.7.1.39
   ATP + L-homoserine → ADP + H+ + O-phosphonato-L-homoserine(2-)  (cytosol)
   Genes: 565653.4.peg.955

10. Threonine Synthase, EC 4.2.3.1
   H2O + O-phosphonato-L-homoserine(2-) → phosphate + L-threonine  (cytosol)
   Genes: 565653.4.peg.954

11. L-Threonine Deaminase, EC 4.3.1.19
   L-threonine → 2-Oxobutanoate + Ammonium  (cytosol)
   Genes: 565653.4.peg.1087 or 565653.4.peg.1292

12. 3-Phospho-D-glycerateNAD+ 2-oxidoreductase
   3-Phospho-D-glycerate + NAD+ ⇌ 3-phosphonatooxypyruvate(3-) + H+ + NADH  (cytosol)
   Genes: 565653.4.peg.1175 or 565653.4.peg.2496 or 565653.4.peg.2599 or 565653.4.peg.304 or 565653.4.peg.414 or 565653.4.peg.704 or 565653.4.peg.785

13. Phosphoserine Transaminase, EC 2.6.1.52
   3-phosphonatooxypyruvate(3-) + L-glutamate(1-) → 2-Oxoglutarate + O-Phospho-L-serine  (cytosol)
   Genes: 565653.4.peg.2495

14. Phosphoserine Phosphatase (L-Serine), EC 3.1.3.3
   H2O + O-Phospho-L-serine → phosphate + L-serine  (cytosol)

15. L-Serine hydro-lyase (adding homocysteine)
   Hydrogen sulfide + L-serine → L-cysteine + H2O  (cytosol)
   Genes: g.2381.peg.1636

Subsystem: Glycine, serine, alanine, and threonine metabolism